MetaCyc:gamma-glutamyl cycle (plant pathway) in Arabidopsis thaliana
Subsystem of Model Exported from COBRA Toolbox (emilpaulitz/PCM), a genome-scale metabolic model of Arabidopsis thaliana. It holds 3 reactions and 4 genes.

- H2O, water + Cys-Gly => Glycine + Cysteine in the chloroplast. L-cysteinylglycine dipeptidase (EC 3.4.11.1, 3.4.11.2, 3.4.11.23, 3.4.13.-), encoded by AT4G30910 [At4g30910] or LAP2 [At4g30920]. Imported from aragem model, gpr from Uniprot
- Adenosine 5-triphosphate + Glycine + gamma-L-Glutamyl-L-cysteine => Adenosine 5-diphosphate + Orthophosphate + Glutathione + 2 H+, proton in the chloroplast. gamma-L-glutamyl-L-cysteine:glycine ligase (ADP-forming) (EC 6.3.2.3), encoded by GSH2 [At5g27380]. Imported from aragem model, gpr from Uniprot
- Adenosine 5-triphosphate + Glutamate + Cysteine => Adenosine 5-diphosphate + Orthophosphate + gamma-L-Glutamyl-L-cysteine in the chloroplast. L-glutamate:L-cysteine gamma-ligase (ADP-forming) (EC 6.3.2.2), encoded by Lj4g3v2951270.1.